Plant polysaccharide degradation in Escherichia coli DEC7E
Subsystem of AGORA2 Escherichia coli DEC7E, a genome-scale metabolic model of Escherichia coli DEC7E, version 2.01. It holds 6 reactions and 6 genes.

- Apigenin 7-O-beta-D-glucoside + UDP-apiose <=> Apigenin 7-O-[beta-D-apiosyl-(1->2)-beta-D-glucoside] + H+ + UDP in the cytosol. UDP-apiose:apigenin 7-O-beta-D-glucoside 2-O-beta-D-apiofuranosyltransferase, encoded by ECDEC7E_RS20735.
- L-arabinose + ATP <=> ADP + beta-L-Arabinose 1-phosphate in the cytosol. ATP:L-arabinose 1-phosphotransferase, encoded by WP_000144072.1 or ECDEC7E_RS03965.
- H2O + Melibiose => D-Galactose + D-glucose in the cytosol. a-galactosidase (melibiose) (EC 3.2.1.22), encoded by ECDEC7E_RS01950. MetaNetX MNXR93706.
- H2O + Stachyose <=> D-Galactose + Raffinose in the cytosol. a-galactosidase (stachyose) (EC 3.2.1.22), encoded by ECDEC7E_RS01950. MetaNetX MNXR35877.
- H2O + Raffinose => D-Galactose + Sucrose in the cytosol. Raffinose galactohydrolase (EC 3.2.1.22), encoded by ECDEC7E_RS01950. MetaNetX MNXR32322.
- H2O + Sucrose => D-Fructose + D-glucose in the cytosol. sucrose hydrolyzing enzyme (EC 3.2.1.26), encoded by ECDEC7E_RS18410 or WP_000649007.1. MetaNetX MNXR93687.